A KEGG organism pathway
Organism: Lactococcus sp. KTH0-1S (Prokaryotes > Bacteria > Bacilli > Lactococcus)
Genes are placed on KEGG's reference pathway by orthology. The organism may not use every step.
Only part of this genome's gene assignments is listed here.

## Interactions and regulation (reference wiring, genes placed by orthology)
- Key: -> activation, -| inhibition, => induced expression, =| repressed expression, --- binding, -+- dissociation, ..> indirect effect, -/- lost interaction, ... state change.
- Orthophosphate is linked to pstC (relation type not given)
- L-Glutamine is linked to ACRYLU_08700 [glnQ] (relation type not given)
- Orthophosphoric monoester is linked to the complex of phnC + phnE (relation type not given)
- Betaine/Choline/L-Proline is linked to ACRYLU_07025 [proW] (relation type not given)

## Genes
- ACRYLU_07025: ABC transporter permease/substrate binding protein [K02001]
- pstC (ACRYLU_08490): phosphate transport system permease protein [K02037]
- phnC (ACRYLU_01505): phosphonate transport system ATP-binding protein [K02041; EC 7.3.2.2]
- phnE (ACRYLU_01510): phosphonate transport system permease protein [K02042]
- phnE (ACRYLU_01515): phosphonate transport system permease protein [K02042]
- rbsD (ACRYLU_08020): D-ribose pyranase [K06726; EC 5.4.99.62]
- ftsX (ACRYLU_04975): cell division transport system permease protein [K09811]
- ftsE (ACRYLU_04970): cell division transport system ATP-binding protein [K09812]
- ACRYLU_08700: amino acid ABC transporter ATP-binding protein [K10038; EC 7.4.2.1]
- cydC (ACRYLU_03645): ATP-binding cassette, subfamily C, bacterial CydC [K16012]
- cydD (ACRYLU_03640): ATP-binding cassette, subfamily C, bacterial CydD [K16013]
- lmrA (ACRYLU_03665): ATP-binding cassette, subfamily B, bacterial AbcA/BmrA [K18104; EC 7.6.2.2]
- lmrC (ACRYLU_01555): ATP-binding cassette, subfamily B, multidrug efflux pump [K18891]
- lmrD (ACRYLU_01560): ATP-binding cassette, subfamily B, multidrug efflux pump [K18892]
- abc-f (ACRYLU_04680): lincosamide and streptogramin A transport system ATP-binding/permease protein [K19350]

This pathway is ABC transporters - Lactococcus sp. KTH0-1S.
KEGG pathway lakt02010
Class: Environmental Information Processing > Membrane transport
